AGORA2 Helicobacter pylori Hp H 1: Glycolysis/gluconeogenesis
Organism: Helicobacter pylori Hp H 1
20 reactions and 19 genes.
Reactions are grouped by the subsystem they have in other AGORA2 strains.

reaction | equation | compartment | EC | gene rule | PMID
alcohol dehydrogenase (ethanol) | Ethanol + Nicotinamide adenine dinucleotide ⇌ Acetaldehyde + proton + Nicotinamide adenine dinucleotide - reduced | cytoplasm | 1.1.1.1, 1.1.1.71 | HPHPH1_RS09365 or HPHPH1_RS04475 or HPHPH1_RS04475 or HPHPH1_RS09365 | -
Enolase | D-Glycerate 2-phosphate ⇌ Water + Phosphoenolpyruvate | cytoplasm | 4.2.1.11 | 992058.3.231_3.peg | -
Fructose-Bisphosphate Aldolase | D-Fructose 1,6-bisphosphate ⇌ Dihydroxyacetone phosphate + Glyceraldehyde 3-phosphate | cytoplasm | 4.1.2.13 | 992058.3.251_5.peg | -
Triose-Phosphate Isomerase | Dihydroxyacetone phosphate ⇌ Glyceraldehyde 3-phosphate | cytoplasm | 5.3.1.1 | 992058.3.274_45.peg | -
Glyceraldehyde-3-Phosphate Dehydrogenase | Glyceraldehyde 3-phosphate + Nicotinamide adenine dinucleotide + hydrogenphosphate ⇌ 3-Phospho-D-glyceroyl phosphate + proton + Nicotinamide adenine dinucleotide - reduced | cytoplasm | 1.2.1.12, 1.2.1.59 | 992058.3.1394_11.peg or 992058.3.978_11.peg | -
Diphosphoglyceromutase | 3-Phospho-D-glyceroyl phosphate ⇌ 2,3-bisphosphonato-D-glycerate(5-) + proton | cytoplasm | 5.4.2.4 | HPHPH1_RS08650 | -
Phosphoglycerate Kinase | 3-Phospho-D-glycerate + ATP ⇌ 3-Phospho-D-glyceroyl phosphate + ADP | cytoplasm | 2.7.2.3 | 992058.3.1393_30.peg | -
Fructose-Bisphosphatase | D-Fructose 1,6-bisphosphate + Water → D-Fructose 6-phosphate + hydrogenphosphate | cytoplasm | 3.1.3.11 | 992058.3.1445_8.peg | -
beta-D-Glucose 6-phosphate ketol-isomerase | beta-D-glucose 6-phosphate ⇌ D-Fructose 6-phosphate | cytoplasm | 5.3.1.9 | WP_000957613.1 or HPHPH1_RS03180 | -
Glucose-6-Phosphate Isomerase | D-Glucose 6-phosphate ⇌ D-Fructose 6-phosphate | cytoplasm | 5.3.1.9 | 992058.3.169_27.peg | -
Hexokinase (D-Glucose:ATP) | ATP + D-glucose → ADP + D-Glucose 6-phosphate + proton | cytoplasm | 2.7.1.1, 2.7.1.2 | WP_001126926.1 or HPHPH1_RS04480 | -
alpha-D-Glucose 6-phosphate ketol-isomerase | D-Glucose 6-phosphate ⇌ beta-D-glucose 6-phosphate | cytoplasm | 5.3.1.9 | WP_000957613.1 or HPHPH1_RS03180 | -
Phosphoglucomutase | D-Glucose 1-phosphate ⇌ D-Glucose 6-phosphate | cytoplasm | 5.4.2.2, 5.4.2.5, 5.4.2.8 | HPHPH1_RS08650 | -
ATPD-glucose 6-phosphotransferase | ATP + beta D-glucose → ADP + beta-D-glucose 6-phosphate + proton | cytoplasm | 2.7.1.1 | WP_001126926.1 or HPHPH1_RS04480 | -
Phosphofructokinase | ATP + D-Tagatose 6-phosphate → ADP + proton + D-Tagatose 1,6-biphosphate | cytoplasm | 2.7.1.11 | WP_001923966.1 | -
Phosphoglycerate Mutase | D-Glycerate 2-phosphate ⇌ 3-Phospho-D-glycerate | cytoplasm | 5.4.2.1, 5.4.2.11, 5.4.2.12 | 992058.3.1035_34.peg | -
phosphoenolpyruvate synthase | ATP + Water + Pyruvate → AMP + 2 proton + Phosphoenolpyruvate + hydrogenphosphate | cytoplasm | 2.7.9.2 | HPHPH1_RS03300 or WP_001922775.1 | -
pyruvate dehydrogenase (lipoamide) | proton + lipoamide + Pyruvate → S-Acetyldihydrolipoamide + Carbon dioxide | cytoplasm | 1.2.4.1 | - | -
pyruvate dehydrogenase (dihydrolipoamide) reversible | S-Acetyldihydrolipoamide + Coenzyme A ⇌ Acetyl-CoA + dihydrolipoamide | cytoplasm | 2.3.1.12 | - | -
pyruvate dehydrogenase (dihydrolipoamide dehydrogenase) | dihydrolipoamide + Nicotinamide adenine dinucleotide → proton + lipoamide + Nicotinamide adenine dinucleotide - reduced | cytoplasm | 1.8.1.4 | - | -

Genes: HPHPH1_RS09365, HPHPH1_RS04475, HPHPH1_RS08650, 992058.3.231_3.peg, 992058.3.251_5.peg, 992058.3.1445_8.peg, WP_000957613.1, HPHPH1_RS03180, 992058.3.1394_11.peg, 992058.3.978_11.peg, WP_001126926.1, HPHPH1_RS04480, WP_001923966.1, 992058.3.169_27.peg, 992058.3.1393_30.peg, 992058.3.1035_34.peg, HPHPH1_RS03300, WP_001922775.1, 992058.3.274_45.peg